A KEGG organism pathway
Organism: Altererythrobacter sp. BO-6 (Prokaryotes > Bacteria > Alphaproteobacteria > Altererythrobacter)
Genes are placed on KEGG's reference pathway by orthology. The organism may not use every step.

## Reaction sequence 1
(1) ADP => dADP. dADP + Thioredoxin disulfide + H2O <=> Thioredoxin + ADP (R02017, EC 1.17.4.1). Catalysed by ribonucleoside-diphosphate reductase alpha chain: G6N82_07515; ribonucleoside-diphosphate reductase beta chain: G6N82_07470.
(2) dADP <=> dATP. ATP + dADP <=> ADP + dATP (R01137, EC 2.7.4.6). Catalysed by nucleoside-diphosphate kinase: ndk (G6N82_13330).
(3) New starting compound: GDP => dGDP. dGDP + Thioredoxin disulfide + H2O <=> GDP + Thioredoxin (R02019, EC 1.17.4.1). Catalysed by ribonucleoside-diphosphate reductase alpha chain: G6N82_07515; ribonucleoside-diphosphate reductase beta chain: G6N82_07470.
(4) dGDP <=> dGTP. ATP + dGDP <=> ADP + dGTP (R01857, EC 2.7.4.6). Catalysed by nucleoside-diphosphate kinase: ndk.
(5) New starting compound: CDP => dCDP. dCDP + Thioredoxin disulfide + H2O <=> Thioredoxin + CDP (R02024, EC 1.17.4.1). Catalysed by ribonucleoside-diphosphate reductase alpha chain: G6N82_07515; ribonucleoside-diphosphate reductase beta chain: G6N82_07470.
(6) dCDP <=> dCTP. ATP + dCDP <=> ADP + dCTP (R02326, EC 2.7.4.6). Catalysed by nucleoside-diphosphate kinase: ndk.
(7) New starting compound: UDP <=> dUDP. dUDP + Thioredoxin disulfide + H2O <=> Thioredoxin + UDP (R02018, EC 1.17.4.1). Catalysed by ribonucleoside-diphosphate reductase alpha chain: G6N82_07515; ribonucleoside-diphosphate reductase beta chain: G6N82_07470.
(8) dUDP <=> dUTP. ATP + dUDP <=> ADP + dUTP (R02331, EC 2.7.4.6). Catalysed by nucleoside-diphosphate kinase: ndk.

## Reaction sequence 2
(1) UDP <=> dUDP. Reaction R02018 (G6N82_07515, G6N82_07470), as in step 7 of reaction sequence 1.
(2) dUDP <=> dUTP. Reaction R02331 (ndk), as in step 8 of reaction sequence 1.
(3) dUTP => dUMP. dUTP + H2O <=> dUMP + Diphosphate (R02100, EC 3.6.1.23). Catalysed by dUTP diphosphatase: dut (G6N82_06615).
(4) dUMP => dTMP. dUMP + 5,10-Methylenetetrahydrofolate <=> Dihydrofolate + dTMP (R02101, EC 2.1.1.45). Catalysed by thymidylate synthase: thyA (G6N82_02070).
(5) dTMP => dTDP. ATP + dTMP <=> ADP + dTDP (R02094, EC 2.7.4.9). Catalysed by dTMP kinase: tmk (G6N82_00980).
(6) dTDP <=> dTTP. ATP + dTDP <=> ADP + dTTP (R02093, EC 2.7.4.6). Catalysed by nucleoside-diphosphate kinase: ndk.

## Reaction sequence 3
(1) IMP => Xanthosine 5'-phosphate. IMP + NAD+ + H2O <=> Xanthosine 5'-phosphate + NADH + H+ (R01130, EC 1.1.1.205). Catalysed by IMP dehydrogenase: guaB (G6N82_00250).
(2) Xanthosine 5'-phosphate => GMP. ATP + Xanthosine 5'-phosphate + Ammonia <=> AMP + Diphosphate + GMP (R01230, EC 6.3.5.2). Catalysed by GMP synthase (glutamine-hydrolysing): guaA (G6N82_07595). Alternatively: ATP + Xanthosine 5'-phosphate + L-Glutamine + H2O <=> AMP + Diphosphate + GMP + L-Glutamate (R01231, EC 6.3.5.2). Catalysed by GMP synthase (glutamine-hydrolysing): guaA.
(3) GMP <=> GDP. ATP + GMP <=> ADP + GDP (R00332, EC 2.7.4.8). Catalysed by guanylate kinase: gmk (G6N82_05495).
(4) GDP <=> GTP. ATP + GDP <=> ADP + GTP (R00330, EC 2.7.4.6). Catalysed by nucleoside-diphosphate kinase: ndk.

## Reaction sequence 4
(1) UMP <=> UDP. ATP + UMP <=> ADP + UDP (R00158, EC 2.7.4.22). Catalysed by uridylate kinase: G6N82_02935.
(2) UDP <=> UTP. ATP + UDP <=> ADP + UTP (R00156, EC 2.7.4.6). Catalysed by nucleoside-diphosphate kinase: ndk.
(3) UTP => CTP. ATP + UTP + Ammonia <=> ADP + Orthophosphate + CTP (R00571, EC 6.3.4.2). Catalysed by CTP synthase: G6N82_00765. Alternatively: ATP + UTP + L-Glutamine + H2O <=> ADP + Orthophosphate + CTP + L-Glutamate (R00573, EC 6.3.4.2). Catalysed by CTP synthase: G6N82_00765.
(4) CTP <=> CDP. ATP + CDP <=> ADP + CTP (R00570, EC 2.7.4.6). Catalysed by nucleoside-diphosphate kinase: ndk.

## Reaction sequence 5
(1) IMP => N6-(1,2-Dicarboxyethyl)-AMP. GTP + IMP + L-Aspartate <=> GDP + Orthophosphate + N6-(1,2-Dicarboxyethyl)-AMP (R01135, EC 6.3.4.4). Catalysed by adenylosuccinate synthase: G6N82_12920.
(2) N6-(1,2-Dicarboxyethyl)-AMP => AMP. N6-(1,2-Dicarboxyethyl)-AMP <=> Fumarate + AMP (R01083, EC 4.3.2.2). Catalysed by adenylosuccinate lyase: G6N82_14575.
(3) AMP <=> ADP. ATP + AMP <=> 2 ADP (R00127, EC 2.7.4.3). Catalysed by adenylate kinase: G6N82_14155.
(4) ADP <=> ATP. ATP + NDP <=> ADP + Nucleoside triphosphate (R00331, EC 2.7.4.6). Catalysed by nucleoside-diphosphate kinase: ndk.

## Reaction sequence 6 (genes listed for only part of it)
(1) AMP => IMP. Reaction R00181. No gene is listed for this step.
(2) IMP => Inosine. IMP + H2O <=> Inosine + Orthophosphate (R01126, EC 3.1.3.5). Catalysed by 5'-nucleotidase: G6N82_07635; 5'/3'-nucleotidase: surE (G6N82_11360).
(3) From the substrate of step 1: AMP => Adenosine. AMP + H2O <=> Adenosine + Orthophosphate (R00183, EC 3.1.3.5). Catalysed by 5'-nucleotidase: G6N82_07635; 5'/3'-nucleotidase: surE.
(4) Adenosine => Inosine. Adenosine + H2O <=> Inosine + Ammonia (R01560, EC 3.5.4.4). Catalysed by purine-nucleoside/S-methyl-5'-thioadenosine phosphorylase / adenosine deaminase: pgeF (G6N82_09545).
(5) Inosine <=> Hypoxanthine. Inosine + Orthophosphate <=> Hypoxanthine + alpha-D-Ribose 1-phosphate (R01863, EC 2.4.2.1). Catalysed by purine-nucleoside/S-methyl-5'-thioadenosine phosphorylase / adenosine deaminase: pgeF.
(6) Hypoxanthine => Xanthine. Reaction R01768 or R01769. No gene is listed for this step.
(7) Xanthine => Urate. Reaction R02103 or R02107. No gene is listed for this step.

## Reaction sequence 7 (genes listed for only part of it)
(1) GMP => Guanosine. GMP + H2O <=> Guanosine + Orthophosphate (R01227, EC 3.1.3.5). Catalysed by 5'-nucleotidase: G6N82_07635; 5'/3'-nucleotidase: surE.
(2) Guanosine <=> Guanine. Guanosine + Orthophosphate <=> Guanine + alpha-D-Ribose 1-phosphate (R02147, EC 2.4.2.1). Catalysed by purine-nucleoside/S-methyl-5'-thioadenosine phosphorylase / adenosine deaminase: pgeF.
(3) Guanine => Xanthine. Reaction R01676. No gene is listed for this step.
(4) Xanthine => Urate. Reaction R02103 or R02107. No gene is listed for this step.

## Further reactions
- AMP => Adenine. AMP + H2O <=> Adenine + D-Ribose 5-phosphate (R00182, EC 3.2.2.4). Catalysed by AMP nucleosidase: G6N82_14790.
- Adenine <=> AMP. AMP + Diphosphate <=> Adenine + 5-Phospho-alpha-D-ribose 1-diphosphate (R00190, EC 2.4.2.7). Catalysed by adenine phosphoribosyltransferase: G6N82_09565.
- dGTP => Deoxyguanosine. dGTP + H2O <=> Deoxyguanosine + Triphosphate (R01856, EC 3.1.5.1). Catalysed by dGTPase: G6N82_03840.
- dGMP => Deoxyguanosine. dGMP + H2O <=> Deoxyguanosine + Orthophosphate (R01968, EC 3.1.3.5). Catalysed by 5'-nucleotidase: G6N82_07635; 5'/3'-nucleotidase: surE.
- dGMP <=> dGDP. ATP + dGMP <=> ADP + dGDP (R02090, EC 2.7.4.8). Catalysed by guanylate kinase: gmk.
- UMP => Uridine. UMP + H2O <=> Uridine + Orthophosphate (R00963, EC 3.1.3.5). Catalysed by 5'-nucleotidase: G6N82_07635; 5'/3'-nucleotidase: surE.
- CMP => Cytidine. CMP + H2O <=> Cytidine + Orthophosphate (R00511, EC 3.1.3.5). Catalysed by 5'-nucleotidase: G6N82_07635; 5'/3'-nucleotidase: surE.
- CMP <=> CDP. ATP + CMP <=> ADP + CDP (R00512, EC 2.7.4.25). Catalysed by CMP/dCMP kinase: G6N82_14655.
- Cytidine => Uridine. Cytidine + H2O <=> Uridine + Ammonia (R01878, EC 3.5.4.5). Catalysed by cytidine deaminase: G6N82_06910.
- dUMP => dUDP. ATP + dUMP <=> ADP + dUDP (R02098, EC 2.7.4.9). Catalysed by dTMP kinase: tmk.
- dUMP => Deoxyuridine. dUMP + H2O <=> Deoxyuridine + Orthophosphate (R02102, EC 3.1.3.5). Catalysed by 5'-nucleotidase: G6N82_07635; 5'/3'-nucleotidase: surE.
- Deoxyuridine => dUMP. ATP + Deoxyuridine <=> ADP + dUMP (R02099, EC 2.7.1.21). Catalysed by thymidine kinase: G6N82_04200.
- dCMP => Deoxycytidine. dCMP + H2O <=> Deoxycytidine + Orthophosphate (R01664, EC 3.1.3.5). Catalysed by 5'-nucleotidase: G6N82_07635; 5'/3'-nucleotidase: surE.
- dCMP <=> dCDP. ATP + dCMP <=> ADP + dCDP (R01665, EC 2.7.4.25). Catalysed by CMP/dCMP kinase: G6N82_14655.
- Deoxycytidine => Deoxyuridine. Deoxycytidine + H2O <=> Deoxyuridine + Ammonia (R02485, EC 3.5.4.5). Catalysed by cytidine deaminase: G6N82_06910.
- dCTP => dUTP. dCTP + H2O <=> dUTP + Ammonia (R02325, EC 3.5.4.13). Catalysed by dCTP deaminase: G6N82_07380.
- dTMP => Thymidine. dTMP + H2O <=> Thymidine + Orthophosphate (R01569, EC 3.1.3.5). Catalysed by 5'-nucleotidase: G6N82_07635; 5'/3'-nucleotidase: surE.
- Thymidine => dTMP. ATP + Thymidine <=> ADP + dTMP (R01567, EC 2.7.1.21). Catalysed by thymidine kinase: G6N82_04200.
- dTTP => dTMP. dTTP + H2O <=> dTMP + Diphosphate (R11323, EC 3.6.1.9, 3.6.1.-). Catalysed by nucleoside triphosphate diphosphatase: mazG (G6N82_00950); nucleoside triphosphate pyrophosphatase: maf (G6N82_03735), G6N82_08645.
- Adenosine <=> Adenine. Adenosine + Orthophosphate <=> Adenine + alpha-D-Ribose 1-phosphate (R01561, EC 2.4.2.1). Catalysed by purine-nucleoside/S-methyl-5'-thioadenosine phosphorylase / adenosine deaminase: pgeF.
- Xanthosine 5'-phosphate => Xanthosine. Xanthosine 5'-phosphate + H2O <=> Xanthosine + Orthophosphate (R02719, EC 3.1.3.5). Catalysed by 5'-nucleotidase: G6N82_07635; 5'/3'-nucleotidase: surE.
- ATP => AMP. ATP + H2O <=> AMP + Diphosphate (R00087, EC 3.6.1.9). Catalysed by nucleoside triphosphate diphosphatase: mazG.
- GTP => GMP. GTP + H2O <=> GMP + Diphosphate (R00426, EC 3.6.1.9). Catalysed by nucleoside triphosphate diphosphatase: mazG.
- UTP => UMP. UTP + H2O <=> UMP + Diphosphate (R00662, EC 3.6.1.9, 3.6.1.-). Catalysed by nucleoside triphosphate diphosphatase: mazG; nucleoside triphosphate pyrophosphatase: maf, G6N82_08645.
- CTP => CMP. CTP + H2O <=> CMP + Diphosphate (R00515, EC 3.6.1.9, 3.6.1.-). Catalysed by nucleoside triphosphate diphosphatase: mazG; nucleoside triphosphate pyrophosphatase: maf, G6N82_08645.
- XTP => Xanthosine 5'-phosphate. XTP + H2O <=> Xanthosine 5'-phosphate + Diphosphate (R02720, EC 3.6.1.66). Catalysed by XTP/dITP diphosphohydrolase: rdgB (G6N82_01130).
- dIDP <=> dITP. ATP + dIDP <=> ADP + dITP (R03530, EC 2.7.4.6). Catalysed by nucleoside-diphosphate kinase: ndk.
- dITP => 2'-Deoxyinosine 5'-phosphate. dITP + H2O <=> 2'-Deoxyinosine 5'-phosphate + Diphosphate (R03531, EC 3.6.1.66). Catalysed by XTP/dITP diphosphohydrolase: rdgB.
- 2'-Deoxyinosine 5'-phosphate => Deoxyinosine. 2'-Deoxyinosine 5'-phosphate + H2O <=> Deoxyinosine + Orthophosphate (R12958, EC 3.1.3.5). Catalysed by 5'-nucleotidase: G6N82_07635; 5'/3'-nucleotidase: surE.
- IDP <=> ITP. ATP + IDP <=> ADP + ITP (R00722, EC 2.7.4.6). Catalysed by nucleoside-diphosphate kinase: ndk.
- dAMP <=> dADP. ATP + dAMP <=> ADP + dADP (R01547, EC 2.7.4.3). Catalysed by adenylate kinase: G6N82_14155.
- dAMP => Deoxyadenosine. dAMP + H2O <=> Deoxyadenosine + Orthophosphate (R02088, EC 3.1.3.5). Catalysed by 5'-nucleotidase: G6N82_07635; 5'/3'-nucleotidase: surE.

The pathway described above: Nucleotide metabolism - Altererythrobacter sp. BO-6
KEGG pathway alh01232
Class: Pathway map

## Modules complete in this genome
- Adenine ribonucleotide biosynthesis, IMP => ADP,ATP (M00049)
- Guanine ribonucleotide biosynthesis, IMP => GDP,GTP (M00050)
- Pyrimidine ribonucleotide biosynthesis, UMP => UDP/UTP,CDP/CTP (M00052)
- Deoxyribonucleotide biosynthesis, ADP/GDP/CDP/UDP => dATP/dGTP/dCTP/dUTP (M00053)
- Pyrimidine deoxyribonucleotide biosynthesis, UDP => dTTP (M00938)
